Zeatin biosynthesis in Azorhizobium caulinodans (strain ATCC 43989 / DSM 5975 / ORS 571)
Subsystem of Path2Models BMID000000140621, a genome-scale metabolic model of Azorhizobium caulinodans (strain ATCC 43989 / DSM 5975 / ORS 571). It holds 1 reaction and 1 gene.
The model assigns no subsystems; reactions are grouped by the KEGG pathway of their KEGG reaction, so a group may be only a fragment of its pathway. Arrows are two-way because the pipeline did not curate directions.

1. delta2-isopentenyl-diphosphate:tRNA isopentenyltransferase, EC 2.5.1.75, 2.5.1.8
   Dimethylallyl diphosphate + polynucleotide <=> diphosphate(3-) + tRNA containing 6-isopentenyladenosine  (intracellular)
   Genes: AZC_2575